Cardiolipin Biosynthesis CL(16:1(9Z)/18:0/18:4(6Z,9Z,12Z,15Z)/22:5(4Z,7Z,10Z,13Z,16Z)) (SMP0284245)

Organism: Mus musculus
Category: Metabolite Pathway / Metabolic

Description
Cardiolipin (CL) is an important component of the inner mitochondrial membrane where it constitutes about 20% of the total lipid composition. It is essential for the optimal function of numerous enzymes that are involved in mitochondrial energy metabolism (Wikipedia). Cardiolipin biosynthesis occurs mainly in the mitochondria, but there also exists an alternative synthesis route for CDP-diacylglycerol that takes place in the endoplasmic reticulum. This second route may supplement this pathway. All membrane-localized enzymes are coloured dark green in the image. First, dihydroxyacetone phosphate (or glycerone phosphate) from glycolysis is used by the cytosolic enzyme glycerol-3-phosphate dehydrogenase [NAD(+)] to synthesize sn-glycerol 3-phosphate. Second, the mitochondrial outer membrane enzyme glycerol-3-phosphate acyltransferase esterifies an acyl-group to the sn-1 position of sn-glycerol 3-phosphate to form 1-acyl-sn-glycerol 3-phosphate (lysophosphatidic acid or LPA). Third, the enzyme 1-acyl-sn-glycerol-3-phosphate acyltransferase converts LPA into phosphatidic acid (PA or 1,2-diacyl-sn-glycerol 3-phosphate) by esterifying an acyl-group to the sn-2 position of the glycerol backbone. PA is then transferred to the inner mitochondrial membrane to continue cardiolipin synthesis. Fourth, magnesium-dependent phosphatidate cytidylyltransferase catalyzes the conversion of PA into CDP-diacylglycerol. Fifth, CDP-diacylglycerol--glycerol-3-phosphate 3-phosphatidyltransferase synthesizes phosphatidylglycerophosphate (PGP). Sixth, phosphatidylglycerophosphatase and protein-tyrosine phosphatase dephosphorylates PGP to form phosphatidylglycerol (PG). Last, cardiolipin synthase catalyzes the synthesis of cardiolipin by transferring a phosphatidyl group from a second CDP-diacylglycerol to PG. It requires a divalent metal cation cofactor.

Proteins
Glycerol-3-phosphate dehydrogenase [NAD(+)], cytoplasmic (Gpd1, P13707); Glycerol-3-phosphate dehydrogenase [NAD(+)], cytoplasmic (Gpd1, Q5DTS5); 1-Acyl-sn-glycerol-3-phosphate acyltransferase epsilon (Agpat5, Q9D1E8); 1-acyl-sn-glycerol-3-phosphate acyltransferase epsilon (Agpat5, Q8CGN6); Phosphatidate cytidylyltransferase 2 (Cds2, Q99L43); Phosphatidate cytidylyltransferase 2 (Cds2, Q6NSU1); CDP-diacylglycerol--glycerol-3-phosphate 3-phosphatidyltransferase, mitochondrial (Pgs1, Q8BHF7); CDP-diacylglycerol--glycerol-3-phosphate 3-phosphatidyltransferase, mitochondrial (Pgs1, Q8R4R7); Phosphatidylglycerophosphatase and protein-tyrosine phosphatase 1 (Ptpmt1, Q66GT5); Phosphatidylglycerophosphatase and protein-tyrosine phosphatase 1 (Ptpmt1, Q9D622); Glycerol-3-phosphate acyltransferase; Cardiolipin synthase

Genes in the diagram
Gpam, Crls1

Metabolites
CDP-DG(16:1(9Z)/18:0); Coenzyme A; Cytidine monophosphate; Cytidine triphosphate; Dihydroxyacetone phosphate; Glycerol 3-phosphate; Hydrogen Ion; LysoPA(16:1(9Z)/0:0); NAD; NADH; PA(16:1(9Z)/18:0); PG(16:0/16:0); PGP(16:1(9Z)/18:0); Phosphate; Pyrophosphate; Stearoyl-CoA; Water

Reactions among these elements
1. Dihydroxyacetone phosphate + NADH => Glycerol 3-phosphate + NAD; catalysed by Glycerol-3-phosphate dehydrogenase [NAD(+)], cytoplasmic (Gpd1)
2. LysoPA(16:1(9Z)/0:0) + Stearoyl-CoA => PA(16:1(9Z)/18:0) + Coenzyme A; catalysed by 1-Acyl-sn-glycerol-3-phosphate acyltransferase epsilon (Agpat5)
3. Cytidine triphosphate + PA(16:1(9Z)/18:0) => Pyrophosphate + CDP-DG(16:1(9Z)/18:0); catalysed by Phosphatidate cytidylyltransferase 2 (Cds2)
4. CDP-DG(16:1(9Z)/18:0) + Glycerol 3-phosphate => PGP(16:1(9Z)/18:0) + Cytidine monophosphate; catalysed by CDP-diacylglycerol--glycerol-3-phosphate 3-phosphatidyltransferase, mitochondrial (Pgs1)

References
PMID 3027100, PMID 3755721, PMID 3015943, PMID 1721057, PMID 16682971, PMID 16141072